Starch and sucrose metabolism in an organism or community that the file does not name
Subsystem of SRR9220396.asm1 (Gibbons-Lab/2021_microbiome_course_data), a genome-scale metabolic model of an organism or community that the file does not name. It holds 7 reactions and 9 genes.
The model file names no subsystems; reactions are grouped by the subsystem or pathway that their identifiers have in BiGG, VMH, KEGG or MetaCyc, so a group may be only a fragment of its pathway.

reaction | equation | compartment | EC | gene rule | PMID
6PHBG_2 | Cellobiose 6 phosphate C12H21O14P + H2O => D-Glucose 6-phosphate + D-Glucose + 2 H+ | cytosol | - | k141_47_56 or k141_47_57 | -
MAL6PG: Maltose 6  phosphate glucosidase | H2O + Maltose 6'-phosphate <=> D-Glucose 6-phosphate + D-Glucose | cytosol | 3.2.1.122 | k141_47_56 or k141_47_57 | -
BGLA: Beta-glucosidase | Cellobiose + H2O <=> 2 D-Glucose | cytosol | 3.2.1.21, 3.2.1.74 | k141_36_15 or k141_38_7 | -
MALT: Alpha glucosidase | H2O + Maltose => 2 D-Glucose | cytosol | 3.2.1.20 | k141_164_10 or k141_88_11 | -
MPL: Maltose phosphorylase | Maltose + Phosphate => Beta D Glucose 1 phosphate + D-Glucose | cytosol | 2.4.1.8 | k141_111_56 | -
PGMT_2 | Beta D Glucose 1 phosphate => D-Glucose 6-phosphate | cytosol | - | k141_111_55 | -
PEPA: MNXR86162 | Maltose + Phosphate => H2O + Maltose 6'-phosphate | cytosol | - | k141_167_13 | -

Genes: k141_47_56, k141_47_57, k141_36_15, k141_38_7, k141_164_10, k141_88_11, k141_111_56, k141_167_13, k141_111_55